Chloroalkane and chloroalkene degradation in Bifidobacterium thermophilum RBL67
Subsystem of Path2Models BMID000000142219, a genome-scale metabolic model of Bifidobacterium thermophilum RBL67. It holds 3 reactions and 2 genes.
The model assigns no subsystems; reactions are grouped by the KEGG pathway of their KEGG reaction, so a group may be only a fragment of its pathway. Arrows are two-way because the pipeline did not curate directions.

reaction | equation | compartment | EC | gene rule | PMID
MNXR15972_i: trans-3-Chloro-2-propene-1-ol:NAD+ oxidoreductase | H(+) + NADH(2-) + trans-3-Chloroallyl aldehyde ⇌ 3-chloroprop-2-en-1-ol + NAD(+) | intracellular | 1.1.1.1 | D805_1455 | -
MNXR15973_i: cis-3-chloro-2-propene-1-ol:NAD+ oxidoreductase | H(+) + NADH(2-) + cis-3-Chloroallyl aldehyde ⇌ cis-3-chloroprop-2-en-1-ol + NAD(+) | intracellular | 1.1.1.1 | D805_1455 | -
MNXR9912_i: Chloroacetic acid halidohydrolase | H(+) + glycolate + Cl(-) ⇌ chloroacetate + H2O | intracellular | 3.8.1.10, 3.8.1.2, 3.8.1.3, 3.8.1.9 | D805_1379 | -